# Cardiolipin Biosynthesis CL(14:0/16:0/18:0/22:0) (SMP0008156, PW009014)

Organism: Saccharomyces cerevisiae
Category: Metabolic

## Summary
The biosynthesis of cardiolipin (CL) begins in the endoplasmic reticulum. Glycerone phosphate interacts with an NADPH resulting in the release of NADP and glycerol 3-phosphate. Glycerol 3-phosphate reacts with glycerol-3-phosphate O-acyltransferase resulting in the release of 1-acyl-sn-glycerol 3-phosphate (lysophosphatidic acid or LysoPA). The resulting compound reacts with an acyl-CoA via lysophosphatidate acyltransferase, resulting in the release of a phosphatidic acid (PA or 1,2-diacyl-sn-glycerol 3-phosphate). Phosphatidic acid is transported to the mitochondrial outer membrane. Once in, it gets transported into the mitochondrial inner membrane. The phosphatidic acid reacts with cytidine triphosphate through a phosphatidate cytidyltransferase resulting in the release of a CDP-diacylglycerol (CDP-DG). The resulting compound reacts with a glycerol 3-phosphate through a CDP-diacylglycerol-glycerol-3-phosphate 3-phosphatidyltransferase resulting in the release of cytidine monophosphate and phosphatidylglycerophosphate (PGP). PGP reacts with phosphatidylglycerophosphatase GEP4 resulting in the release of phosphatidylglycerol (PG). PG reacts with a CDP-DG through a cardiolipin synthase resulting in the release of CL and cytidine monophosphate. Cardiolipin remodelling begins with the removal of an acyl chain to form 1-monolysocardiolipin (1-MLCL) via the lipase Cld1p. This is followed by the enzyme Taz1p transferring an acyl chain from a phospholipid (e.g. phosphatidylcholine) to reform cardiolipin.

## Reactions and transport
1. Hydrogen Ion + Glycerone phosphate + NADPH => NADP + Glycerol 3-phosphate
2. (2E)-Hexadecenoyl-CoA + Glycerol 3-phosphate => Coenzyme A + 1-palmitoylglycerol 3-phosphate; enzyme: Glycerol-3-phosphate O-acyltransferase (GPT2, SCT1)
3. Palmityl-CoA + 1-palmitoylglycerol 3-phosphate => Coenzyme A + PA(14:0/16:0); enzyme: oleoyl-CoA: lysophosphatidate acyltransferase (LOA1, ALE1, TGL4, SLC1, TGL5)
4. Transport: PA(14:0/16:0) [Mitochondrial Outer Membrane] => PA(14:0/16:0) [Inner Membrane]; transporter: Ups1/Mdm35p heterodimer (UPS1, MDM35)
5. Transport: PA(14:0/16:0) [Endoplasmic Reticulum] => PA(14:0/16:0) [Mitochondrial Outer Membrane]; transporter: ERMES COMPLEX (MMM1, MDM12, MDM10, MDM34)
6. Cytidine triphosphate + Hydrogen Ion + PA(14:0/16:0) => CDP-DG(14:0/16:0) + Pyrophosphate; enzyme: Phosphatidate cytidylyltransferase (CDS1, TAM41); EC 2.7.7.41
7. CDP-DG(14:0/16:0) + Glycerol 3-phosphate => PGP(14:0/16:0) + Cytidine monophosphate + Hydrogen Ion; enzyme: CDP-diacylglycerol--glycerol-3-phosphate 3-phosphatidyltransferase (PGS1); EC 2.7.8.5
8. PGP(14:0/16:0) + Water => PG(14:0/16:0) + Phosphate; enzyme: Phosphatidylglycerophosphatase GEP4, mitochondrial (GEP4); EC 3.1.3.27
9. CDP-DG(18:0/22:0) + PG(14:0/16:0) => Cytidine monophosphate + CL(14:0/16:0/18:0/22:0) + Hydrogen Ion; enzyme: Cardiolipin synthase (CMP-forming) (CRD1); EC 2.7.8.41
10. CL(14:0/16:0/18:0/22:0) => CL(14:0/16:0/18:0/22:0) (the change is not specified)
11. CL(14:0/16:0/18:0/22:0) => 1-MLCL(0:0/16:0/18:0/22:0); enzyme: lipase Cldp1 (CENPK1137D_3078)
12. 1-MLCL(0:0/16:0/18:0/22:0) => 2-MLCL(16:0/18:0/22:0/0:0)
13. 2-MLCL(16:0/18:0/22:0/0:0) => 2-MLCL(16:0/18:0/22:0/0:0) (the change is not specified)
14. 2-MLCL(16:0/18:0/22:0/0:0) => CL(14:0/16:0/18:0/22:0); enzyme: transacylase Taz1p (CENPK1137D_1833)

## Proteins
Glycerol-3-phosphate O-acyltransferase 2 (GPT2, P36148); Glycerol-3-phosphate O-acyltransferase 1 (SCT1, P32784); acyl-CoA:lyso-phospholipid acyltransferase (ALE1, Q08548); Probable 1-acyl-sn-glycerol-3-phosphate acyltransferase (SLC1, P33333); Lipase 4 (TGL4, P36165); Lysophosphatidic acid:oleoyl-CoA acyltransferase 1 (LOA1, Q06508); Lipase 5 (TGL5, Q12043); CDP-diacylglycerol--glycerol-3-phosphate 3-phosphatidyltransferase (PGS1, P25578); Phosphatidate cytidylyltransferase, mitochondrial (TAM41, P53230); Phosphatidylglycerophosphatase GEP4, mitochondrial (GEP4, P38812); Protein UPS1, mitochondrial (UPS1, Q05776); Mitochondrial distribution and morphology protein 34 (MDM34, P53083); Phosphatidate cytidylyltransferase (CDS1, P38221); Mitochondrial distribution and morphology protein 35 (MDM35, O60200); Maintenance of mitochondrial morphology protein 1 (MMM1, P41800); Mitochondrial distribution and morphology protein 10 (MDM10, P18409); Mitochondrial distribution and morphology protein 12 (MDM12, Q92328); Cardiolipin synthase (CMP-forming) (CRD1, Q07560); lipase Cldp1 (CENPK1137D_3078, N1P9W4); transacylase Taz1p (CENPK1137D_1833, N1NWI7)

## Metabolites
(2E)-Hexadecenoyl-CoA; 1-MLCL(0:0/16:0/18:0/22:0); 1-palmitoylglycerol 3-phosphate; 2-MLCL(16:0/18:0/22:0/0:0); CDP-DG(14:0/16:0); CDP-DG(18:0/22:0); CL(14:0/16:0/18:0/22:0); Coenzyme A; Cytidine monophosphate; Cytidine triphosphate; Glycerol 3-phosphate; Glycerone phosphate; Hydrogen Ion; NADP; NADPH; PA(14:0/16:0); PG(14:0/16:0); PGP(14:0/16:0); Palmityl-CoA; Phosphate; Pyrophosphate; Water